Cationic antimicrobial peptide (CAMP) resistance - Rhodoferax sp. AJA081-3
KEGG pathway rhoa01503
Organism: Rhodoferax sp. AJA081-3 (Prokaryotes > Bacteria > Betaproteobacteria > Rhodoferax)
Projected from a reference pathway through KEGG orthologs, so not all of it need apply to this organism.
Class: Human Diseases > Drug resistance: antimicrobial

Cationic antimicrobial peptides (CAMPs) play an important role in host defense against microbial infection and are key components of the innate immune response. These are found among all classes of life ranging from prokaryotes to humans. In addition to the natural peptides, thousands of synthetic variants have been produced. CAMPs weaken the integrity of the bacterial inner and outer membranes and subsequently kill bacterial cells. On the other hand, bacteria have developed a number of mechanisms against CAMPs. These resistance mechanisms include decreased affinity to CAMPs by substitution of anionic cell surface constituents with cationic molecules; biosynthesis and crosslinking of cell envelope components; external trapping mechanisms that bind or neutralize the CAMPs by direct secretion of proteins, or the release of CAMPs binding molecules from the host cell surface; membrane efflux pumps; and production of peptidases.

Interactions and regulation (reference wiring, genes placed by orthology):
  C18G peptide activates HZ993_17215 [phoQ].
  HZ993_17215 [phoQ] activates HZ993_17220 [phoP].
  HZ993_06425 [acrA] group (HZ993_06425 [acrA], HZ993_06930 [acrA], HZ993_16325 [acrA], HZ993_17740 [acrA], HZ993_22475 [acrA]) binds HZ993_06430 [acrB] group (HZ993_06430 [acrB], HZ993_06935 [acrB], HZ993_16320 [acrB], HZ993_17745 [acrB], HZ993_22480 [acrB]).
  The complex of HZ993_06425 [acrA] group + HZ993_06430 [acrB] group binds HZ993_13210 [tolC]/HZ993_22120 [tolC].
  lpxA activates KDO2-lipid A.

Genes:
  HZ993_17215: histidine kinase [K07637; EC 2.7.13.3]
  HZ993_17220: response regulator transcription factor [K07660]
  HZ993_07175: N-acetylmuramoyl-L-alanine amidase [K01448; EC 3.5.1.28]
  HZ993_08250: DegQ family serine endoprotease [K04771; EC 3.4.21.107]
  HZ993_11575: thiol:disulfide interchange protein DsbA/DsbL [K03673; EC 1.8.4.15]
  HZ993_05430: peptidyl-prolyl cis-trans isomerase [K03767; EC 5.2.1.8]
  HZ993_06425: efflux RND transporter periplasmic adaptor subunit [K03585]
  HZ993_06930: efflux RND transporter periplasmic adaptor subunit [K03585]
  HZ993_16325: efflux RND transporter periplasmic adaptor subunit [K03585]
  HZ993_17740: efflux RND transporter periplasmic adaptor subunit [K03585]
  HZ993_22475: efflux RND transporter periplasmic adaptor subunit [K03585]
  HZ993_06430: efflux RND transporter permease subunit [K18138]
  HZ993_06935: efflux RND transporter permease subunit [K18138]
  HZ993_16320: efflux RND transporter permease subunit [K18138]
  HZ993_17745: efflux RND transporter permease subunit [K18138]
  HZ993_22480: efflux RND transporter permease subunit [K18138]
  HZ993_13210: TolC family protein [K12340]
  HZ993_22120: TolC family outer membrane protein [K12340]
  lpxA (HZ993_01140): acyl-ACP--UDP-N-acetylglucosamine O-acyltransferase [K00677; EC 2.3.1.129]
